Naphthalene degradation in Staphylococcus aureus M1078
Subsystem of AGORA2 Staphylococcus aureus M1078, a genome-scale metabolic model of Staphylococcus aureus M1078, version 2.01. It holds 3 reactions and 1 gene.

reaction | equation | compartment | EC | gene rule | PMID
HSNOOX: salicylate,NADH:oxygen oxidoreductase | 4-Hydroxymethylsalicylate + 2 H+ + NADH + O2 → 4-Hydroxymethylcatechol + CO2 + H2O + NAD+ | cytosol | 1.14.13.1 | I892_RS12840 | -
MCREAOOX: salicylate,NADH:oxygen oxidoreductase | 2 H+ + m-Cresotic acid + NADH + O2 → 4-Methylcatechol + CO2 + H2O + NAD+ | cytosol | 1.14.13.1 | I892_RS12840 | -
SNOOX: salicylate,NADH:oxygen oxidoreductase | 3-Methylsalicylate + 2 H+ + NADH + O2 → 3-Methylcatechol + CO2 + H2O + NAD+ | cytosol | 1.14.13.1 | I892_RS12840 | -